Amino sugar and nucleotide sugar metabolism - Staphylococcus aureus subsp. aureus ST398 (MRSA)
KEGG pathway sug00520
Organism: Staphylococcus aureus subsp. aureus ST398 (MRSA) (Prokaryotes > Bacteria > Bacilli > Staphylococcus)
Derived from the reference map by orthology, which does not show that the pathway is active here.
Class: Metabolism > Glycan biosynthesis and metabolism

[UDP-MurNAc biosynthesis, Fru-6P => UDP-MurNAc (module M00995, complete in this genome)]
Step 1: D-Fructose 6-phosphate => D-Glucosamine 6-phosphate. L-Glutamine + D-Fructose 6-phosphate <=> L-Glutamate + D-Glucosamine 6-phosphate (R00768, EC 2.6.1.16). Catalysed by glutamine---fructose-6-phosphate transaminase (isomerizing): glmS (SAPIG2209).
Step 2: D-Glucosamine 6-phosphate <=> alpha-D-Glucosamine 1-phosphate. alpha-D-Glucosamine 1-phosphate <=> D-Glucosamine 6-phosphate (R02060, EC 5.4.2.10). Catalysed by phosphoglucosamine mutase: glmM (SAPIG2216).
Step 3: alpha-D-Glucosamine 1-phosphate => N-Acetyl-alpha-D-glucosamine 1-phosphate. Acetyl-CoA + alpha-D-Glucosamine 1-phosphate <=> CoA + N-Acetyl-alpha-D-glucosamine 1-phosphate (R05332, EC 2.3.1.157). Catalysed by bifunctional UDP-N-acetylglucosamine pyrophosphorylase / glucosamine-1-phosphate N-acetyltransferase: glmU (SAPIG0565).
Step 4: N-Acetyl-alpha-D-glucosamine 1-phosphate => UDP-N-acetyl-alpha-D-glucosamine. UTP + N-Acetyl-alpha-D-glucosamine 1-phosphate <=> Diphosphate + UDP-N-acetyl-alpha-D-glucosamine (R00416, EC 2.7.7.23). Catalysed by bifunctional UDP-N-acetylglucosamine pyrophosphorylase / glucosamine-1-phosphate N-acetyltransferase: glmU.
Step 5: UDP-N-acetyl-alpha-D-glucosamine => UDP-N-acetyl-3-(1-carboxyvinyl)-D-glucosamine. Phosphoenolpyruvate + UDP-N-acetyl-alpha-D-glucosamine <=> UDP-N-acetyl-3-(1-carboxyvinyl)-D-glucosamine + Orthophosphate (R00660, EC 2.5.1.7). Catalysed by UDP-N-acetylglucosamine 1-carboxyvinyltransferase: murA (SAPIG2142), murA (SAPIG2166).
Step 6: UDP-N-acetyl-3-(1-carboxyvinyl)-D-glucosamine => UDP-N-acetylmuramate. UDP-N-acetylmuramate + NAD+ <=> UDP-N-acetyl-3-(1-carboxyvinyl)-D-glucosamine + NADH + H+ (R03191, EC 1.3.1.98). Catalysed by UDP-N-acetylmuramate dehydrogenase: murB (SAPIG0814). Alternatively: UDP-N-acetylmuramate + NADP+ <=> UDP-N-acetyl-3-(1-carboxyvinyl)-D-glucosamine + NADPH + H+ (R03192, EC 1.3.1.98). Catalysed by UDP-N-acetylmuramate dehydrogenase: murB.

[UDP-Glc biosynthesis, Glc => UDP-Glc (module M00549, complete in this genome)]
Step 1: alpha-D-Glucose => alpha-D-Glucose 6-phosphate. ATP + alpha-D-Glucose <=> ADP + alpha-D-Glucose 6-phosphate (R01786, EC 2.7.1.2). Catalysed by glucokinase: SAPIG1612.
Step 2: alpha-D-Glucose 6-phosphate <=> D-Glucose 1-phosphate. D-Glucose 1-phosphate <=> alpha-D-Glucose 6-phosphate (R00959, EC 5.4.2.2). Catalysed by phosphoglucomutase: SAPIG2547.
Step 3: D-Glucose 1-phosphate <=> UDP-glucose. UTP + D-Glucose 1-phosphate <=> Diphosphate + UDP-glucose (R00289, EC 2.7.7.9). Catalysed by UTP--glucose-1-phosphate uridylyltransferase: galU (SAPIG2549).

[Further reactions]
  D-Fructose 6-phosphate <=> D-Mannose 6-phosphate. D-Mannose 6-phosphate <=> D-Fructose 6-phosphate (R00772, EC 5.3.1.8). Catalysed by mannose-6-phosphate isomerase: manA (SAPIG2185), manA (SAPIG2692).
  D-Glucosamine 6-phosphate => D-Fructose 6-phosphate. D-Glucosamine 6-phosphate + H2O <=> D-Fructose 6-phosphate + Ammonia (R00765, EC 3.5.99.6). Catalysed by glucosamine-6-phosphate deaminase: SAPIG0644.
  UDP-N-acetyl-alpha-D-glucosamine <=> UDP-N-acetyl-D-mannosamine (R00420, EC 5.1.3.14). Catalysed by UDP-N-acetylglucosamine 2-epimerase (non-hydrolysing): SAPIG0178, SAPIG2153.
  N-Acetyl-D-mannosamine 6-phosphate <=> N-Acetyl-D-glucosamine 6-phosphate. N-Acetyl-D-glucosamine 6-phosphate <=> N-Acetyl-D-mannosamine 6-phosphate (R02087, EC 5.1.3.9). Catalysed by N-acylglucosamine-6-phosphate 2-epimerase: SAPIG0331.
  N-Acetyl-D-glucosamine 6-phosphate => D-Glucosamine 6-phosphate. N-Acetyl-D-glucosamine 6-phosphate + H2O <=> D-Glucosamine 6-phosphate + Acetate (R02059, EC 3.5.1.25). Catalysed by N-acetylglucosamine-6-phosphate deacetylase: nagA (SAPIG0778).
  N-Acetyl-D-glucosamine => N-Acetyl-D-glucosamine 6-phosphate. Protein N(pi)-phospho-L-histidine + N-Acetyl-D-glucosamine <=> Protein histidine + N-Acetyl-D-glucosamine 6-phosphate (R05199, EC 2.7.1.193). Catalysed by sugar PTS system EIIA component: SAPIG1423; N-acetylglucosamine PTS system EIICBA or EIICB component: nagE (SAPIG1778).
  N-Acetylmuramic acid 6-phosphate <=> N-Acetyl-D-glucosamine 6-phosphate. (R)-Lactate + N-Acetyl-D-glucosamine 6-phosphate <=> N-Acetylmuramic acid 6-phosphate + H2O (R08555, EC 4.2.1.126). Catalysed by N-acetylmuramic acid 6-phosphate etherase: murQ (SAPIG0209).
  N-Acetylmuramate => N-Acetylmuramic acid 6-phosphate. N-Acetylmuramate + Protein N(pi)-phospho-L-histidine <=> N-Acetylmuramic acid 6-phosphate + Protein histidine (R08559, EC 2.7.1.192). Catalysed by sugar PTS system EIIA component: SAPIG1423.
  alpha-D-Glucose 6-phosphate <=> beta-D-Fructose 6-phosphate (R02740, EC 5.3.1.9). Catalysed by glucose-6-phosphate isomerase: pgi (SAPIG0945).
  alpha-D-Glucose 6-phosphate <=> D-Fructose 6-phosphate (R13199, EC 5.3.1.9). Catalysed by glucose-6-phosphate isomerase: pgi.
  D-Fructose => D-Fructose 6-phosphate. ATP + D-Fructose <=> ADP + D-Fructose 6-phosphate (R00760, EC 2.7.1.4). Catalysed by fructokinase: SAPIG2077.
  D-Glucose => alpha-D-Glucose 6-phosphate. Protein N(pi)-phospho-L-histidine + D-Glucose <=> Protein histidine + alpha-D-Glucose 6-phosphate (R02738, EC 2.7.1.199). Catalysed by sugar PTS system EIIA component: SAPIG1423; maltose/glucose PTS system EIICB component: SAPIG0254; glucose PTS system EIICBA or EIICB component: ptsG (SAPIG0207), ptsG (SAPIG2588).

[Modules complete in this genome]
  UDP-Glc biosynthesis, Glc => UDP-Glc (M00549)
  UDP-GlcNAc biosynthesis, prokaryotes, Fru-6P => UDP-GlcNAc (M00909)
  UDP-MurNAc biosynthesis, Fru-6P => UDP-MurNAc (M00995)
